Organism: Homo sapiens
Category: Metabolite Pathway / Metabolic

Reactions:
1. NADH + Dihydroxyacetone phosphate + Hydrogen Ion => NAD + Glycerol 3-phosphate; enzyme: Glycerol-3-phosphate dehydrogenase [NAD(+)], cytoplasmic (GPD1)
2. Palmityl-CoA + Glycerol 3-phosphate => Coenzyme A + LPA(16:0/0:0); enzyme: Glycerol-3-phosphate acyltransferase 1, mitochondrial (GPAM)
3. Gondoyl-CoA + LPA(16:0/0:0) => Coenzyme A + PA(16:0/20:1(11Z)); enzyme: 1-acyl-sn-glycerol-3-phosphate acyltransferase alpha (AGPAT1)
4. Water + PA(16:0/20:1(11Z)) => DG(16:0/20:1(11Z)/0:0) + Phosphate; enzyme: Phosphatidate phosphatase LPIN1 (LPIN1)
5. DG(16:0/20:1(11Z)/0:0) + Gondoyl-CoA => Coenzyme A + TG(16:0/20:1(11Z)/20:1(11Z))[iso3]; enzyme: Diacylglycerol O-acyltransferase 1 (DGAT1)

Linked pathways:
Glycolysis via Dihydroxyacetone phosphate

Proteins:
Glycerol-3-phosphate acyltransferase 1, mitochondrial (GPAM, Q9HCL2); Glycerol-3-phosphate dehydrogenase [NAD(+)], cytoplasmic (GPD1, P21695); 1-acyl-sn-glycerol-3-phosphate acyltransferase alpha (AGPAT1, Q99943); Diacylglycerol O-acyltransferase 1 (DGAT1, O75907); Phosphatidate phosphatase LPIN1 (LPIN1, Q14693)

Metabolites:
Coenzyme A; DG(16:0/20:1(11Z)/0:0); Dihydroxyacetone phosphate; Glycerol 3-phosphate; Gondoyl-CoA; Hydrogen Ion; LPA(16:0/0:0); NAD; NADH; PA(16:0/20:1(11Z)); Palmityl-CoA; Phosphate; TG(16:0/20:1(11Z)/20:1(11Z))[iso3]; Water

Summary:
A triglyceride (TG, triacylglycerol, TAG, or triacylglyceride) is an ester derived from glycerol and three fatty acids. Triglycerides are the main constituents of body fat in humans and other animals, as well as vegetable fat. They are also present in the blood to enable the bidirectional transference of adipose fat and blood glucose from the liver, and are a major component of human skin oils. (Wikipedia) De novo biosynthesis of triglycerides is also known as the phosphatidic acid pathway, and it is mainly associated with the liver and adipose tissue. All membrane-localized enzymes are coloured dark green in the image. First, dihydroxyacetone phosphate (or glycerone phosphate) from glycolysis is used by the cytosolic enzyme glycerol-3-phosphate dehydrogenase [NAD(+)] to synthesize sn-glycerol 3-phosphate. Second, the mitochondrial outer membrane enzyme glycerol-3-phosphate acyltransferase esterifies an acyl-group to the sn-1 position of sn-glycerol 3-phosphate to form 1-acyl-sn-glycerol 3-phosphate (lysophosphatidic acid or LPA). The next three steps are localized to the endoplasmic reticulum membrane. The enzyme 1-acyl-sn-glycerol-3-phosphate acyltransferase converts LPA into phosphatidic acid (1,2-diacyl-sn-glycerol 3-phosphate) by esterifying an acyl-group to the sn-2 position of the glycerol backbone. Next, magnesium-dependent phosphatidate phosphatase catalyzes the conversion of phosphatidic acid into diacylglycerol. Last, the enzyme diacylglycerol O-acyltransferase synthesizes triacylglycerol from diacylglycerol and a fatty acyl-CoA.

References:
PMID 18238778, PMID 21873652, PMID 16214399, PMID 8944226, PMID 24549054, PMID 7772607, PMID 14702039, PMID 17974005

Pathway: De Novo Triacylglycerol Biosynthesis TG(16:0/20:1(11Z)/20:1(11Z)) (SMP0015931, PW016806)